One subsystem of AGORA2 Shigella flexneri 5 str 8401, a genome-scale metabolic model of Shigella flexneri 5 str 8401, version 2.01: 1056 reactions (part 4 of 5).

631. Ketoprofen (2-(3-Benzoylphenyl)Propionic Acid) diffusion extracellular to periplasm
   Ketoprofen (2-(3-Benzoylphenyl)Propionic Acid) [extracellular space] <-> Ketoprofen (2-(3-Benzoylphenyl)Propionic Acid) [periplasm]

632. potassium diffusion extracellular to periplasm
   potassium [extracellular space] <-> potassium [periplasm]

633. potassium transport via uniport reversible (facilitated diffusion), periplasmatic
   potassium [periplasm] <-> potassium [cytosol]

634. potassium proton antiporter irreversible, periplasmatic
   H+ [periplasm] + potassium [cytosol] -> H+ [cytosol] + potassium [periplasm]

635. Lactulose diffusion extracellular to periplasm
   Lactulose [extracellular space] <-> Lactulose [periplasm]

636. Lactulose transport via proton symport, periplasmatic
   H+ [periplasm] + Lactulose [periplasm] <-> H+ [cytosol] + Lactulose [cytosol]

637. D-lactate diffusion extracellular to periplasm
   D-lactate [extracellular space] <-> D-lactate [periplasm]

638. D-Lactate Transport via Proton Symport, periplasmatic
   H+ [periplasm] + D-lactate [periplasm] <-> H+ [cytosol] + D-lactate [cytosol]

639. L-lactate diffusion extracellular to periplasm
   L-lactate [extracellular space] <-> L-lactate [periplasm]

640. L-Lactate Reversible Transport via Proton Symport, periplasmatic
   H+ [periplasm] + L-lactate [periplasm] <-> H+ [cytosol] + L-lactate [cytosol]

641. L-cysteate(1-) diffusion extracellular to periplasm
   L-cysteate(1-) [extracellular space] <-> L-cysteate(1-) [periplasm]

642. L-cysteate transport via ABC system, periplasmatic
   L-cysteate(1-) [periplasm] + ATP [cytosol] + H2O [cytosol] -> L-cysteate(1-) [cytosol] + ADP [cytosol] + H+ [cytosol] + phosphate [cytosol]

643. L-leucine diffusion extracellular to periplasm
   L-leucine [extracellular space] <-> L-leucine [periplasm]

644. L-leucine transport via ABC system, periplasmatic
   ATP [cytosol] + H2O [cytosol] + L-leucine [periplasm] -> ADP [cytosol] + H+ [cytosol] + L-leucine [cytosol] + phosphate [cytosol]

645. L-leucine reversible transport via proton symport, periplasmatic
   H+ [periplasm] + L-leucine [periplasm] <-> H+ [cytosol] + L-leucine [cytosol]

646. Transport of L-Leucine via Sodium Symport, periplasmatic
   L-leucine [periplasm] + Sodium [periplasm] -> L-leucine [cytosol] + Sodium [cytosol]

647. beta-glucuronidase reaction product export Losartan-E3174/ losartan-M6, periplasmatic
   Losartan-E3174/ losartan-M6 [cytosol] -> Losartan-E3174/ losartan-M6 [periplasm]

648. Losartan-E3174/ losartan-M6 diffusion extracellular to periplasm
   Losartan-E3174/ losartan-M6 [extracellular space] <-> Losartan-E3174/ losartan-M6 [periplasm]

649. Losartan-N1-glucuronide diffusion extracellular to periplasm
   Losartan-N1-glucuronide [extracellular space] <-> Losartan-N1-glucuronide [periplasm]

650. Glucuronate transport in via proton symport Losartan-N1-glucuronide, periplasmatic
   H+ [periplasm] + Losartan-N1-glucuronide [periplasm] -> H+ [cytosol] + Losartan-N1-glucuronide [cytosol]

651. Losartan-M4 (glucuronide derivative) diffusion extracellular to periplasm
   Losartan-M4 (glucuronide derivative) [extracellular space] <-> Losartan-M4 (glucuronide derivative) [periplasm]

652. Glucuronate transport in via proton symport Losartan-M4 (glucuronide derivative), periplasmatic
   H+ [periplasm] + Losartan-M4 (glucuronide derivative) [periplasm] -> H+ [cytosol] + Losartan-M4 (glucuronide derivative) [cytosol]

653. Losartan-N2-glucuronide / Losartan-M7 diffusion extracellular to periplasm
   Losartan-N2-glucuronide / Losartan-M7 [extracellular space] <-> Losartan-N2-glucuronide / Losartan-M7 [periplasm]

654. Glucuronate transport in via proton symport Losartan-N2-glucuronide / Losartan-M7, periplasmatic
   H+ [periplasm] + Losartan-N2-glucuronide / Losartan-M7 [periplasm] -> H+ [cytosol] + Losartan-N2-glucuronide / Losartan-M7 [cytosol]

655. beta-glucuronidase reaction product export Losartan, periplasmatic
   Losartan [cytosol] -> Losartan [periplasm]

656. Losartan diffusion extracellular to periplasm
   Losartan [extracellular space] <-> Losartan [periplasm]

657. L-lysine diffusion extracellular to periplasm
   L-lysine [extracellular space] <-> L-lysine [periplasm]

658. L-lysine transport out via proton antiport (cytoplasm to extracellular), periplasmatic
   H+ [periplasm] + L-lysine [cytosol] -> H+ [cytosol] + L-lysine [periplasm]

659. Maltohexaose diffusion extracellular to periplasm
   Maltohexaose [extracellular space] <-> Maltohexaose [periplasm]

660. maltohexaose transport via ABC system, periplasmatic
   ATP [cytosol] + H2O [cytosol] + Maltohexaose [periplasm] -> ADP [cytosol] + H+ [cytosol] + Maltohexaose [cytosol] + phosphate [cytosol]

661. maltotriose diffusion extracellular to periplasm
   maltotriose [extracellular space] <-> maltotriose [periplasm]

662. Maltotriose transport via ABC system, periplasmatic, EC 3.6.3
   ATP [cytosol] + H2O [cytosol] + maltotriose [periplasm] -> ADP [cytosol] + H+ [cytosol] + maltotriose [cytosol] + phosphate [cytosol]

663. Maltose diffusion extracellular to periplasm
   Maltose [extracellular space] <-> Maltose [periplasm]

664. maltose transport via ABC system, periplasmatic, EC 3.6.3.19
   ATP [cytosol] + H2O [cytosol] + Maltose [periplasm] -> ADP [cytosol] + H+ [cytosol] + Maltose [cytosol] + phosphate [cytosol]

665. maltose transport via PEP:Pyr PTS, periplasmatic
   Maltose [periplasm] + Phosphoenolpyruvate [cytosol] -> Maltose 6-phosphate [cytosol] + Pyruvate [cytosol]

666. (S)-malate(2-) diffusion extracellular to periplasm
   L-malate [extracellular space] <-> L-malate [periplasm]

667. Malate transport via proton symport (2 H), periplasmatic
   2 H+ [periplasm] + L-malate [periplasm] -> 2 H+ [cytosol] + L-malate [cytosol]

668. D-Mannose 6-phosphate diffusion extracellular to periplasm
   D-Mannose 6-phosphate [extracellular space] <-> D-Mannose 6-phosphate [periplasm]

669. Mannose-6-phosphate transport via phosphate antiport, periplasmatic
   D-Mannose 6-phosphate [periplasm] + 2 phosphate [cytosol] -> D-Mannose 6-phosphate [cytosol] + 2 phosphate [periplasm]

670. mannotriose (beta-1,4) diffusion extracellular to periplasm
   mannotriose (beta-1,4) [extracellular space] <-> mannotriose (beta-1,4) [periplasm]

671. mannotriose transport via ABC transporter, periplasmatic
   ATP [cytosol] + H2O [cytosol] + mannotriose (beta-1,4) [periplasm] -> ADP [cytosol] + H+ [cytosol] + mannotriose (beta-1,4) [cytosol] + phosphate [cytosol]

672. D-Mannose diffusion extracellular to periplasm
   D-Mannose [extracellular space] <-> D-Mannose [periplasm]

673. D-mannose transport via PEP:Pyr PTS, periplasmatic
   D-Mannose [periplasm] + Phosphoenolpyruvate [cytosol] -> D-Mannose 6-phosphate [cytosol] + Pyruvate [cytosol]

674. Midazolam-Glucuronide diffusion extracellular to periplasm
   Midazolam-Glucuronide [extracellular space] <-> Midazolam-Glucuronide [periplasm]

675. Glucuronate transport in via proton symport Midazolam-glucuronide, periplasmatic
   H+ [periplasm] + Midazolam-Glucuronide [periplasm] -> H+ [cytosol] + Midazolam-Glucuronide [cytosol]

676. Midazolam Glucuronide diffusion extracellular to periplasm
   Midazolam Glucuronide [extracellular space] <-> Midazolam Glucuronide [periplasm]

677. Glucuronate transport in via proton symport Midazolam Glucuronide, periplasmatic
   H+ [periplasm] + Midazolam Glucuronide [periplasm] -> H+ [cytosol] + Midazolam Glucuronide [cytosol]

678. beta-glucuronidase reaction product export Midazolam, periplasmatic
   Midazolam [cytosol] -> Midazolam [periplasm]

679. Midazolam diffusion extracellular to periplasm
   Midazolam [extracellular space] <-> Midazolam [periplasm]

680. Melibiose diffusion extracellular to periplasm
   Melibiose [extracellular space] <-> Melibiose [periplasm]

681. Melibiose transport in via symport, reversible, periplasmatic
   H+ [periplasm] + Melibiose [periplasm] <-> H+ [cytosol] + Melibiose [cytosol]

682. methanol diffusion extracellular to periplasm
   methanol [extracellular space] <-> methanol [periplasm]

683. Methanol Diffusion, periplasmatic
   methanol [periplasm] <-> methanol [cytosol]

684. L-methionyl-L-alanine diffusion extracellular to periplasm
   L-methionyl-L-alanine [extracellular space] <-> L-methionyl-L-alanine [periplasm]

685. L-methionyl-L-alanine transport via ABC system, periplasmatic
   ATP [cytosol] + H2O [cytosol] + L-methionyl-L-alanine [periplasm] -> ADP [cytosol] + H+ [cytosol] + L-methionyl-L-alanine [cytosol] + phosphate [cytosol]

686. L-methionine-R-sulfoxide diffusion extracellular to periplasm
   L-methionine-R-sulfoxide [extracellular space] <-> L-methionine-R-sulfoxide [periplasm]

687. L-methionine R-oxide transport via ABC system, periplasmatic
   ATP [cytosol] + H2O [cytosol] + L-methionine-R-sulfoxide [periplasm] -> ADP [cytosol] + H+ [cytosol] + L-methionine-R-sulfoxide [cytosol] + phosphate [cytosol]

688. L-Methionine Sulfoxide diffusion extracellular to periplasm
   L-Methionine Sulfoxide [extracellular space] <-> L-Methionine Sulfoxide [periplasm]

689. L-methionine S-oxide transport via ABC system, periplasmatic
   ATP [cytosol] + H2O [cytosol] + L-Methionine Sulfoxide [periplasm] -> ADP [cytosol] + H+ [cytosol] + L-Methionine Sulfoxide [cytosol] + phosphate [cytosol]

690. D-Methionine diffusion extracellular to periplasm
   D-Methionine [extracellular space] <-> D-Methionine [periplasm]

691. D-methionine transport via ABC system, periplasmatic
   ATP [cytosol] + H2O [cytosol] + D-Methionine [periplasm] -> ADP [cytosol] + H+ [cytosol] + D-Methionine [cytosol] + phosphate [cytosol]

692. L-methionine diffusion extracellular to periplasm
   L-methionine [extracellular space] <-> L-methionine [periplasm]

693. L-methionine transport via ABC system, periplasmatic
   ATP [cytosol] + H2O [cytosol] + L-methionine [periplasm] -> ADP [cytosol] + H+ [cytosol] + L-methionine [cytosol] + phosphate [cytosol]

694. magnesium diffusion extracellular to periplasm
   magnesium [extracellular space] <-> magnesium [periplasm]

695. magnesium transport via ABC system, periplasmatic
   ATP [cytosol] + H2O [cytosol] + magnesium [periplasm] -> ADP [cytosol] + H+ [cytosol] + magnesium [cytosol] + phosphate [cytosol]

696. magnesium transport in/out via permease (no H+), periplasmatic
   magnesium [cytosol] <-> magnesium [periplasm]

697. Misonidazole Glucuronide diffusion extracellular to periplasm
   Misonidazole Glucuronide [extracellular space] <-> Misonidazole Glucuronide [periplasm]

698. Glucuronate transport in via proton symport Misonidazole Glucuronide, periplasmatic
   H+ [periplasm] + Misonidazole Glucuronide [periplasm] -> H+ [cytosol] + Misonidazole Glucuronide [cytosol]

699. beta-glucuronidase reaction product export Misonidazole, periplasmatic
   Misonidazole [cytosol] -> Misonidazole [periplasm]

700. Misonidazole diffusion extracellular to periplasm
   Misonidazole [extracellular space] <-> Misonidazole [periplasm]

701. Menaquinone Secretion/ Uptake (Menaquinone 8), periplasmatic
   Menaquinone 8 [cytosol] <-> Menaquinone 8 [periplasm]

702. Menaquinone 8 diffusion extracellular to periplasm
   Menaquinone 8 [extracellular space] <-> Menaquinone 8 [periplasm]

703. Mn2+ diffusion extracellular to periplasm
   Mn2+ [extracellular space] <-> Mn2+ [periplasm]

704. manganese transport via ABC system, periplasmatic
   ATP [cytosol] + H2O [cytosol] + Mn2+ [periplasm] -> ADP [cytosol] + H+ [cytosol] + Mn2+ [cytosol] + phosphate [cytosol]

705. manganese transport in via proton symport, periplasmatic
   H+ [periplasm] + Mn2+ [periplasm] -> H+ [cytosol] + Mn2+ [cytosol]

706. D-Mannitol diffusion extracellular to periplasm
   D-Mannitol [extracellular space] <-> D-Mannitol [periplasm]

707. mannitol transport via PEP:Pyr PTS, periplasmatic
   D-Mannitol [periplasm] + Phosphoenolpyruvate [cytosol] -> D-Mannitol 1-phosphate [cytosol] + Pyruvate [cytosol]

708. 3-(n-Morpholino)Propanesulfonic Acid diffusion extracellular to periplasm
   3-(n-Morpholino)Propanesulfonic Acid [extracellular space] <-> 3-(n-Morpholino)Propanesulfonic Acid [periplasm]

709. MOPS transport via ABC system, periplasmatic
   ATP [cytosol] + H2O [cytosol] + 3-(n-Morpholino)Propanesulfonic Acid [periplasm] -> ADP [cytosol] + H+ [cytosol] + 3-(n-Morpholino)Propanesulfonic Acid [cytosol] + phosphate [cytosol]

710. Morphine 3-Glucuronide diffusion extracellular to periplasm
   Morphine 3-Glucuronide [extracellular space] <-> Morphine 3-Glucuronide [periplasm]

711. Glucuronate transport in via proton symport Morphine 3-Glucuronide, periplasmatic
   H+ [periplasm] + Morphine 3-Glucuronide [periplasm] -> H+ [cytosol] + Morphine 3-Glucuronide [cytosol]

712. Morphine 6-Glucuronide diffusion extracellular to periplasm
   Morphine 6-Glucuronide [extracellular space] <-> Morphine 6-Glucuronide [periplasm]

713. Glucuronate transport in via proton symport Morphine 6-Glucuronide, periplasmatic
   H+ [periplasm] + Morphine 6-Glucuronide [periplasm] -> H+ [cytosol] + Morphine 6-Glucuronide [cytosol]

714. beta-glucuronidase reaction product export Morphine, periplasmatic
   Morphine [cytosol] -> Morphine [periplasm]

715. Morphine diffusion extracellular to periplasm
   Morphine [extracellular space] <-> Morphine [periplasm]

716. methanesulfonate diffusion extracellular to periplasm
   methanesulfonate [extracellular space] <-> methanesulfonate [periplasm]

717. methanesulfonate transport via ABC system (periplasm), periplasmatic
   ATP [cytosol] + H2O [cytosol] + methanesulfonate [periplasm] -> ADP [cytosol] + H+ [cytosol] + methanesulfonate [cytosol] + phosphate [cytosol]

718. Metronidazole Beta-D-Glucuronide diffusion extracellular to periplasm
   Metronidazole Beta-D-Glucuronide [extracellular space] <-> Metronidazole Beta-D-Glucuronide [periplasm]

719. Glucuronate transport in via proton symport Metronidazole Beta-D-Glucuronide, periplasmatic
   H+ [periplasm] + Metronidazole Beta-D-Glucuronide [periplasm] -> H+ [cytosol] + Metronidazole Beta-D-Glucuronide [cytosol]

720. beta-glucuronidase reaction product export Metronidazole, periplasmatic
   Metronidazole [cytosol] -> Metronidazole [periplasm]

721. Metronidazole diffusion extracellular to periplasm
   Metronidazole [extracellular space] <-> Metronidazole [periplasm]

722. Sodium diffusion extracellular to periplasm
   Sodium [extracellular space] <-> Sodium [periplasm]

723. Sodium Proton Antiporter (H:Na Is 1:1), periplasmatic
   H+ [periplasm] + Sodium [cytosol] <-> H+ [cytosol] + Sodium [periplasm]

724. Nitrosochloramphenicol diffusion extracellular to periplasm
   Nitrosochloramphenicol [extracellular space] <-> Nitrosochloramphenicol [periplasm]

725. Transport of Ammonium ion, periplasmatic
   Ammonium [periplasm] <-> Ammonium [cytosol]

726. Ammonium diffusion extracellular to periplasm
   Ammonium [extracellular space] <-> Ammonium [periplasm]

727. NMN diffusion extracellular to periplasm
   NMN [extracellular space] <-> NMN [periplasm]

728. NMN permease, periplasmatic
   NMN [periplasm] -> NMN [cytosol]

729. Nitrite diffusion extracellular to periplasm
   Nitrite [extracellular space] <-> Nitrite [periplasm]

730. nitrite transport in via proton symport, irreversible, periplasmatic
   H+ [periplasm] + Nitrite [periplasm] -> H+ [cytosol] + Nitrite [cytosol]

731. nitrate transport in via nitrite antiport, periplasmatic
   Nitrite [cytosol] + Nitrate [periplasm] -> Nitrite [periplasm] + Nitrate [cytosol]

732. Nitrate diffusion extracellular to periplasm
   Nitrate [extracellular space] <-> Nitrate [periplasm]

733. Nisoldipine (M5) Glucuronide diffusion extracellular to periplasm
   Nisoldipine (M5) Glucuronide [extracellular space] <-> Nisoldipine (M5) Glucuronide [periplasm]

734. Glucuronate transport in via proton symport Nisoldipine (M5) Glucuronide, periplasmatic
   H+ [periplasm] + Nisoldipine (M5) Glucuronide [periplasm] -> H+ [cytosol] + Nisoldipine (M5) Glucuronide [cytosol]

735. beta-glucuronidase reaction product export Nisoldipine (M5), periplasmatic
   Nisoldipine (M5) [cytosol] -> Nisoldipine (M5) [periplasm]

736. Nisoldipine (M5) diffusion extracellular to periplasm
   Nisoldipine (M5) [extracellular space] <-> Nisoldipine (M5) [periplasm]

737. Norverapamil Glucuronide diffusion extracellular to periplasm
   Norverapamil Glucuronide [extracellular space] <-> Norverapamil Glucuronide [periplasm]

738. Glucuronate transport in via proton symport Norverapamil Glucuronide, periplasmatic
   H+ [periplasm] + Norverapamil Glucuronide [periplasm] -> H+ [cytosol] + Norverapamil Glucuronide [cytosol]

739. Norverapamil diffusion extracellular to periplasm
   Norverapamil [extracellular space] <-> Norverapamil [periplasm]

740. Nitrazepam, Benzalin, Neozepam diffusion extracellular to periplasm
   Nitrazepam, Benzalin, Neozepam [extracellular space] <-> Nitrazepam, Benzalin, Neozepam [periplasm]

741. N-Hydroxylated Phenacetin Glucuronide diffusion extracellular to periplasm
   N-Hydroxylated Phenacetin Glucuronide [extracellular space] <-> N-Hydroxylated Phenacetin Glucuronide [periplasm]

742. Glucuronate transport in via proton symport N-Hydroxylated Phenacetin Glucuronide, periplasmatic
   N-Hydroxylated Phenacetin Glucuronide [periplasm] + H+ [periplasm] -> N-Hydroxylated Phenacetin Glucuronide [cytosol] + H+ [cytosol]

743. beta-glucuronidase reaction product export N-Hydroxylated Phenacetin, periplasmatic
   N-Hydroxylated Phenacetin [cytosol] -> N-Hydroxylated Phenacetin [periplasm]

744. N-Hydroxylated Phenacetin diffusion extracellular to periplasm
   N-Hydroxylated Phenacetin [extracellular space] <-> N-Hydroxylated Phenacetin [periplasm]

745. O2 transport in via diffusion, periplasmatic
   O2 [periplasm] -> O2 [cytosol]

746. O2 diffusion extracellular to periplasm
   O2 [extracellular space] <-> O2 [periplasm]

747. octadecanoate (n-C18:0) diffusion extracellular to periplasm
   octadecanoate (n-C18:0) [extracellular space] <-> octadecanoate (n-C18:0) [periplasm]

748. Octadecanoate transport via proton symport, periplasmatic
   H+ [periplasm] + octadecanoate (n-C18:0) [periplasm] -> H+ [cytosol] + octadecanoate (n-C18:0) [cytosol]

749. O-Desmethylepigalantamine Glucuronide diffusion extracellular to periplasm
   O-Desmethylepigalantamine Glucuronide [extracellular space] <-> O-Desmethylepigalantamine Glucuronide [periplasm]

750. Glucuronate transport in via proton symport O-Desmethylepigalantamine Glucuronide, periplasmatic
   H+ [periplasm] + O-Desmethylepigalantamine Glucuronide [periplasm] -> H+ [cytosol] + O-Desmethylepigalantamine Glucuronide [cytosol]

751. beta-glucuronidase reaction product export O-Desmethylepigalantamine, periplasmatic
   O-Desmethylepigalantamine [cytosol] -> O-Desmethylepigalantamine [periplasm]

752. O-Desmethylepigalantamine diffusion extracellular to periplasm
   O-Desmethylepigalantamine [extracellular space] <-> O-Desmethylepigalantamine [periplasm]

753. O-Desmethylgalantamine Glucuronide diffusion extracellular to periplasm
   O-Desmethylgalantamine Glucuronide [extracellular space] <-> O-Desmethylgalantamine Glucuronide [periplasm]

754. Glucuronate transport in via proton symport O-Desmethylgalantamine Glucuronide, periplasmatic
   H+ [periplasm] + O-Desmethylgalantamine Glucuronide [periplasm] -> H+ [cytosol] + O-Desmethylgalantamine Glucuronide [cytosol]

755. beta-glucuronidase reaction product export O-Desmethylgalantamine, periplasmatic
   O-Desmethylgalantamine [cytosol] -> O-Desmethylgalantamine [periplasm]

756. O-Desmethylgalantamine diffusion extracellular to periplasm
   O-Desmethylgalantamine [extracellular space] <-> O-Desmethylgalantamine [periplasm]

757. Etravarine Monohydroxylated Glucuronide (M7) diffusion extracellular to periplasm
   Etravarine Monohydroxylated Glucuronide (M7) [extracellular space] <-> Etravarine Monohydroxylated Glucuronide (M7) [periplasm]

758. Glucuronate transport in via proton symport Etravarine Monohydroxylated Glucuronide (M7), periplasmatic
   H+ [periplasm] + Etravarine Monohydroxylated Glucuronide (M7) [periplasm] -> H+ [cytosol] + Etravarine Monohydroxylated Glucuronide (M7) [cytosol]

759. beta-glucuronidase reaction product export Etravarine Monohydroxylated (M1  M2  M3), periplasmatic
   Etravarine Monohydroxylated (M1, M2, M3) [cytosol] -> Etravarine Monohydroxylated (M1, M2, M3) [periplasm]

760. Etravarine Monohydroxylated (M1, M2, M3) diffusion extracellular to periplasm
   Etravarine Monohydroxylated (M1, M2, M3) [extracellular space] <-> Etravarine Monohydroxylated (M1, M2, M3) [periplasm]

761. Phenobarbital O-Glucuronide diffusion extracellular to periplasm
   Phenobarbital O-Glucuronide [extracellular space] <-> Phenobarbital O-Glucuronide [periplasm]

762. Glucuronate transport in via proton symport Phenobarbital O-Glucuronide, periplasmatic
   H+ [periplasm] + Phenobarbital O-Glucuronide [periplasm] -> H+ [cytosol] + Phenobarbital O-Glucuronide [cytosol]

763. beta-glucuronidase reaction product export P-Hydroxyphenobarbital, periplasmatic
   P-Hydroxyphenobarbital [cytosol] -> P-Hydroxyphenobarbital [periplasm]

764. P-Hydroxyphenobarbital diffusion extracellular to periplasm
   P-Hydroxyphenobarbital [extracellular space] <-> P-Hydroxyphenobarbital [periplasm]

765. Lead diffusion extracellular to periplasm
   Lead [extracellular space] <-> Lead [periplasm]

766. Lead (Pb+2) ABC transporter, periplasmatic
   ATP [cytosol] + H2O [cytosol] + Lead [cytosol] -> ADP [cytosol] + H+ [cytosol] + Lead [periplasm] + phosphate [cytosol]

767. p-Cresol diffusion extracellular to periplasm
   p-Cresol [extracellular space] <-> p-Cresol [periplasm]

768. p-cresol transport via proton symport, periplasmatic
   H+ [periplasm] + p-Cresol [periplasm] <-> H+ [cytosol] + p-Cresol [cytosol]

769. Protoheme diffusion extracellular to periplasm
   Protoheme [extracellular space] <-> Protoheme [periplasm]

770. Heme transport via ABC system, periplasmatic
   ATP [cytosol] + H2O [cytosol] + Protoheme [periplasm] -> ADP [cytosol] + H+ [cytosol] + Protoheme [cytosol] + phosphate [cytosol]

771. L-phenylalanine diffusion extracellular to periplasm
   L-phenylalanine [extracellular space] <-> L-phenylalanine [periplasm]

772. L-phenylalanine transport via proton symport, periplasmatic
   H+ [periplasm] + L-phenylalanine [periplasm] -> H+ [cytosol] + L-phenylalanine [cytosol]

773. Transport of L-Phenylalanine  via Diffusion, periplasmatic
   L-phenylalanine [periplasm] <-> L-phenylalanine [cytosol]

774. 3-(3-Hydroxyphenyl)Propionate Glucuronide diffusion extracellular to periplasm
   3-(3-Hydroxyphenyl)Propionate Glucuronide [extracellular space] <-> 3-(3-Hydroxyphenyl)Propionate Glucuronide [periplasm]

775. Glucuronate transport in via proton symport 3-(3-Hydroxyphenyl)Propionate Glucuronide, periplasmatic
   H+ [periplasm] + 3-(3-Hydroxyphenyl)Propionate Glucuronide [periplasm] -> H+ [cytosol] + 3-(3-Hydroxyphenyl)Propionate Glucuronide [cytosol]

776. beta-glucuronidase reaction product export 3-(3-hydroxyphenyl)propionate, periplasmatic
   p-hydroxyphenylpropionic acid [cytosol] -> p-hydroxyphenylpropionic acid [periplasm]

777. p-hydroxyphenylpropionic acid diffusion extracellular to periplasm
   p-hydroxyphenylpropionic acid [extracellular space] <-> p-hydroxyphenylpropionic acid [periplasm]

778. Phenacetin Glucuronide diffusion extracellular to periplasm
   Phenacetin Glucuronide [extracellular space] <-> Phenacetin Glucuronide [periplasm]

779. Glucuronate transport in via proton symport Phenacetin Glucuronide, periplasmatic
   H+ [periplasm] + Phenacetin Glucuronide [periplasm] -> H+ [cytosol] + Phenacetin Glucuronide [cytosol]

780. Pimelate diffusion extracellular to periplasm
   Pimelate [extracellular space] <-> Pimelate [periplasm]

781. pimelate transport via diffusion, reversible, periplasmatic
   Pimelate [periplasm] <-> Pimelate [cytosol]

782. phosphate transport via ABC system, periplasmatic
   ATP [cytosol] + H2O [cytosol] + phosphate [periplasm] -> ADP [cytosol] + H+ [cytosol] + 2 phosphate [cytosol]

783. PIt6b irreversible, periplasmatic
   H+ [periplasm] + phosphate [periplasm] -> H+ [cytosol] + phosphate [cytosol]

784. PIt7ir, periplasmatic
   3 Sodium [periplasm] + phosphate [periplasm] -> 3 Sodium [cytosol] + phosphate [cytosol]

785. hydrogenphosphate diffusion extracellular to periplasm
   phosphate [extracellular space] <-> phosphate [periplasm]

786. (R)-Pantothenate diffusion extracellular to periplasm
   (R)-Pantothenate [extracellular space] <-> (R)-Pantothenate [periplasm]

787. Pantothenate sodium symporter, periplasmatic
   Sodium [periplasm] + (R)-Pantothenate [periplasm] -> Sodium [cytosol] + (R)-Pantothenate [cytosol]

788. Diphosphate export via proton symport, periplasmatic
   H+ [cytosol] + Diphosphate [cytosol] -> H+ [periplasm] + Diphosphate [periplasm]

789. Diphosphate diffusion extracellular to periplasm
   Diphosphate [extracellular space] <-> Diphosphate [periplasm]

790. Phenylpropanoate diffusion extracellular to periplasm
   Phenylpropanoate [extracellular space] <-> Phenylpropanoate [periplasm]

791. 3-phenylpropionate transport via proton symport, reversible, periplasmatic
   H+ [periplasm] + Phenylpropanoate [periplasm] <-> H+ [cytosol] + Phenylpropanoate [cytosol]

792. Probenecid Acyl Beta-D-Glucuronide diffusion extracellular to periplasm
   Probenecid Acyl Beta-D-Glucuronide [extracellular space] <-> Probenecid Acyl Beta-D-Glucuronide [periplasm]

793. Glucuronate transport in via proton symport Probenecid Acyl Beta-D-Glucuronide, periplasmatic
   H+ [periplasm] + Probenecid Acyl Beta-D-Glucuronide [periplasm] -> H+ [cytosol] + Probenecid Acyl Beta-D-Glucuronide [cytosol]

794. beta-glucuronidase reaction product export Probenecid, periplasmatic
   Probenecid [cytosol] -> Probenecid [periplasm]

795. Probenecid diffusion extracellular to periplasm
   Probenecid [extracellular space] <-> Probenecid [periplasm]

796. Prontosil Glucuronide diffusion extracellular to periplasm
   Prontosil Glucuronide [extracellular space] <-> Prontosil Glucuronide [periplasm]

797. Glucuronate transport in via proton symport Prontosil Glucuronide, periplasmatic
   H+ [periplasm] + Prontosil Glucuronide [periplasm] -> H+ [cytosol] + Prontosil Glucuronide [cytosol]

798. beta-glucuronidase reaction product export Prontosil, periplasmatic
   Prontosil [cytosol] -> Prontosil [periplasm]

799. Prontosil diffusion extracellular to periplasm
   Prontosil [extracellular space] <-> Prontosil [periplasm]

800. Propranolol Glucuronide diffusion extracellular to periplasm
   Propranolol Glucuronide [extracellular space] <-> Propranolol Glucuronide [periplasm]

801. Glucuronate transport in via proton symport Propranolol Glucuronide, periplasmatic
   H+ [periplasm] + Propranolol Glucuronide [periplasm] -> H+ [cytosol] + Propranolol Glucuronide [cytosol]

802. beta-glucuronidase reaction product export Propranolol, periplasmatic
   Propranolol [cytosol] -> Propranolol [periplasm]

803. Propranolol diffusion extracellular to periplasm
   Propranolol [extracellular space] <-> Propranolol [periplasm]

804. L-proline diffusion extracellular to periplasm
   L-proline [extracellular space] <-> L-proline [periplasm]

805. Transport of Proline via Pat4, periplasmatic
   L-proline [periplasm] <-> L-proline [cytosol]

806. L-proline transport via ABC system, periplasmatic
   ATP [cytosol] + H2O [cytosol] + L-proline [periplasm] -> ADP [cytosol] + H+ [cytosol] + phosphate [cytosol] + L-proline [cytosol]

807. L proline transport in via proton symport, periplasmatic
   H+ [periplasm] + L-proline [periplasm] -> H+ [cytosol] + L-proline [cytosol]

808. Paroxetine Mii Glucuronide diffusion extracellular to periplasm
   Paroxetine Mii Glucuronide [extracellular space] <-> Paroxetine Mii Glucuronide [periplasm]

809. Glucuronate transport in via proton symport Paroxetine Mii Glucuronide, periplasmatic
   H+ [periplasm] + Paroxetine Mii Glucuronide [periplasm] -> H+ [cytosol] + Paroxetine Mii Glucuronide [cytosol]

810. beta-glucuronidase reaction product export Paroxetine Mii, periplasmatic
   Paroxetine Mii [cytosol] -> Paroxetine Mii [periplasm]

811. Paroxetine Mii diffusion extracellular to periplasm
   Paroxetine Mii [extracellular space] <-> Paroxetine Mii [periplasm]

812. Paroxetine Mi Glucuronide diffusion extracellular to periplasm
   Paroxetine Mi Glucuronide [extracellular space] <-> Paroxetine Mi Glucuronide [periplasm]

813. Glucuronate transport in via proton symport Paroxetine Mi Glucuronide, periplasmatic
   H+ [periplasm] + Paroxetine Mi Glucuronide [periplasm] -> H+ [cytosol] + Paroxetine Mi Glucuronide [cytosol]

814. beta-glucuronidase reaction product export Paroxetine Mi, periplasmatic
   Paroxetine Mi [cytosol] -> Paroxetine Mi [periplasm]

815. Paroxetine Mi diffusion extracellular to periplasm
   Paroxetine Mi [extracellular space] <-> Paroxetine Mi [periplasm]

816. pitavastatin-glucuronide diffusion extracellular to periplasm
   pitavastatin-glucuronide [extracellular space] <-> pitavastatin-glucuronide [periplasm]

817. Glucuronate transport in via proton symport pitavastatin-glucuronide, periplasmatic
   H+ [periplasm] + pitavastatin-glucuronide [periplasm] -> H+ [cytosol] + pitavastatin-glucuronide [cytosol]

818. beta-glucuronidase reaction product export pitavastatin, periplasmatic
   pitavastatin [cytosol] -> pitavastatin [periplasm]

819. pitavastatin diffusion extracellular to periplasm
   pitavastatin [extracellular space] <-> pitavastatin [periplasm]

820. pravastatin glucuronide diffusion extracellular to periplasm
   pravastatin glucuronide [extracellular space] <-> pravastatin glucuronide [periplasm]

821. Glucuronate transport in via proton symport pravastatin glucuronide, periplasmatic
   H+ [periplasm] + pravastatin glucuronide [periplasm] -> H+ [cytosol] + pravastatin glucuronide [cytosol]

822. beta-glucuronidase reaction product export pravastatin, periplasmatic
   pravastatin [cytosol] -> pravastatin [periplasm]

823. pravastatin diffusion extracellular to periplasm
   pravastatin [extracellular space] <-> pravastatin [periplasm]

824. Lactam N-Glucuronide Of R406 diffusion extracellular to periplasm
   Lactam N-Glucuronide Of R406 [extracellular space] <-> Lactam N-Glucuronide Of R406 [periplasm]

825. Glucuronate transport in via proton symport Lactam N-Glucuronide Of R406, periplasmatic
   H+ [periplasm] + Lactam N-Glucuronide Of R406 [periplasm] -> H+ [cytosol] + Lactam N-Glucuronide Of R406 [cytosol]

826. beta-glucuronidase reaction product export R406, periplasmatic
   R406 [cytosol] -> R406 [periplasm]

827. R406 diffusion extracellular to periplasm
   R406 [extracellular space] <-> R406 [periplasm]

828. Glucuronide R529 diffusion extracellular to periplasm
   Glucuronide R529 [extracellular space] <-> Glucuronide R529 [periplasm]

829. Glucuronate transport in via proton symport Glucuronide R529, periplasmatic
   H+ [periplasm] + Glucuronide R529 [periplasm] -> H+ [cytosol] + Glucuronide R529 [cytosol]

830. beta-glucuronidase reaction product export R529, periplasmatic
   R529 [cytosol] -> R529 [periplasm]

831. R529 diffusion extracellular to periplasm
   R529 [extracellular space] <-> R529 [periplasm]

832. R788 (Fostamatinib) diffusion extracellular to periplasm
   R788 (Fostamatinib) [extracellular space] <-> R788 (Fostamatinib) [periplasm]

833. regorafenib-N-?î?Ö-glucuronide diffusion extracellular to periplasm
   regorafenib-N-ß-glucuronide [extracellular space] <-> regorafenib-N-ß-glucuronide [periplasm]

834. Glucuronate transport in via proton symport regorafenib-glucuronide, periplasmatic
   H+ [periplasm] + regorafenib-N-ß-glucuronide [periplasm] -> H+ [cytosol] + regorafenib-N-ß-glucuronide [cytosol]

835. beta-glucuronidase reaction product export regorafenib, periplasmatic
   Regorafenib [cytosol] -> Regorafenib [periplasm]

836. Regorafenib diffusion extracellular to periplasm
   Regorafenib [extracellular space] <-> Regorafenib [periplasm]

837. Repaglinide Acyl-Beta-D-Glucuronide diffusion extracellular to periplasm
   Repaglinide Acyl-Beta-D-Glucuronide [extracellular space] <-> Repaglinide Acyl-Beta-D-Glucuronide [periplasm]

838. Glucuronate transport in via proton symport Repaglinide Acyl-Beta-D-Glucuronide, periplasmatic
   H+ [periplasm] + Repaglinide Acyl-Beta-D-Glucuronide [periplasm] -> H+ [cytosol] + Repaglinide Acyl-Beta-D-Glucuronide [cytosol]

839. beta-glucuronidase reaction product export Repaglinide, periplasmatic
   Repaglinide [cytosol] -> Repaglinide [periplasm]

840. Repaglinide diffusion extracellular to periplasm
   Repaglinide [extracellular space] <-> Repaglinide [periplasm]

841. D-ribose diffusion extracellular to periplasm
   D-ribose [extracellular space] <-> D-ribose [periplasm]

842. D-ribose transport via ABC system, periplasmatic, EC 3.6.3.17
   ATP [cytosol] + H2O [cytosol] + D-ribose [periplasm] -> ADP [cytosol] + H+ [cytosol] + phosphate [cytosol] + D-ribose [cytosol]

843. D-ribose transport out via ABC system, periplasmatic
   ATP [cytosol] + H2O [cytosol] + D-ribose [cytosol] -> ADP [cytosol] + H+ [cytosol] + phosphate [cytosol] + D-ribose [periplasm]

844. SKF 104557 Carbamyl Glucuronide diffusion extracellular to periplasm
   SKF 104557 Carbamyl Glucuronide [extracellular space] <-> SKF 104557 Carbamyl Glucuronide [periplasm]

845. Glucuronate transport in via proton symport SKF 104557 Carbamyl Glucuronide, periplasmatic
   H+ [periplasm] + SKF 104557 Carbamyl Glucuronide [periplasm] -> H+ [cytosol] + SKF 104557 Carbamyl Glucuronide [cytosol]

846. beta-glucuronidase reaction product export SKF 104557  (N-Despropyl Ropinirole), periplasmatic
   SKF 104557 (N-Despropyl Ropinirole) [cytosol] -> SKF 104557 (N-Despropyl Ropinirole) [periplasm]

847. SKF 104557  (N-Despropyl Ropinirole) diffusion extracellular to periplasm
   SKF 104557 (N-Despropyl Ropinirole) [extracellular space] <-> SKF 104557 (N-Despropyl Ropinirole) [periplasm]

848. SKF 96990 Glucuronide diffusion extracellular to periplasm
   SKF 96990 Glucuronide [extracellular space] <-> SKF 96990 Glucuronide [periplasm]

849. Glucuronate transport in via proton symport SKF 96990 Glucuronide, periplasmatic
   H+ [periplasm] + SKF 96990 Glucuronide [periplasm] -> H+ [cytosol] + SKF 96990 Glucuronide [cytosol]

850. beta-glucuronidase reaction product export SKF 96990, periplasmatic
   SKF 96990 [cytosol] -> SKF 96990 [periplasm]

851. SKF 96990 diffusion extracellular to periplasm
   SKF 96990 [extracellular space] <-> SKF 96990 [periplasm]

852. SKF 89124 Glucuronide diffusion extracellular to periplasm
   SKF 89124 Glucuronide [extracellular space] <-> SKF 89124 Glucuronide [periplasm]

853. Glucuronate transport in via proton symport SKF 89124 Glucuronide, periplasmatic
   H+ [periplasm] + SKF 89124 Glucuronide [periplasm] -> H+ [cytosol] + SKF 89124 Glucuronide [cytosol]

854. beta-glucuronidase reaction product export Hydroxy Ropinirole, periplasmatic
   Hydroxy Ropinirole [cytosol] -> Hydroxy Ropinirole [periplasm]

Subsystem: Transport, periplasmatic